Organism: Rattus norvegicus
Category: Metabolic

Summary:
A triglyceride (TG, triacylglycerol, TAG, or triacylglyceride) is an ester derived from glycerol and three fatty acids. Triglycerides are the main constituents of body fat in humans and other animals, as well as vegetable fat. They are also present in the blood to enable the bidirectional transference of adipose fat and blood glucose from the liver, and are a major component of human skin oils (Wikipedia). De novo biosynthesis of triglycerides is also known as the phosphatidic acid pathway, and it is mainly associated with the liver and adipose tissue. All membrane-localized enzymes are coloured dark green in the image. First, dihydroxyacetone phosphate (or glycerone phosphate) from glycolysis is used by the cytosolic enzyme glycerol-3-phosphate dehydrogenase [NAD(+)] to synthesize sn-glycerol 3-phosphate. Second, the mitochondrial outer membrane enzyme glycerol-3-phosphate acyltransferase esterifies an acyl-group to the sn-1 position of sn-glycerol 3-phosphate to form 1-acyl-sn-glycerol 3-phosphate (lysophosphatidic acid or LPA). The next three steps are localized to the endoplasmic reticulum membrane. The enzyme 1-acyl-sn-glycerol-3-phosphate acyltransferase converts LPA into phosphatidic acid (1,2-diacyl-sn-glycerol 3-phosphate) by esterifying an acyl-group to the sn-2 position of the glycerol backbone. Next, magnesium-dependent phosphatidate phosphatase catalyzes the conversion of phosphatidic acid into diacylglycerol. Last, the enzyme diacylglycerol O-acyltransferase synthesizes triacylglycerol from diacylglycerol and a fatty acyl-CoA.

Reactions:
1. NADH + Dihydroxyacetone phosphate + Hydrogen Ion => NAD + Glycerol 3-phosphate; catalyst: Glycerol-3-phosphate dehydrogenase [NAD(+)], cytoplasmic (Gpd1l)
2. Palmitoleyl-CoA + Glycerol 3-phosphate => Coenzyme A + LPA(16:1(9Z)/0:0); catalyst: Glycerol-3-phosphate acyltransferase 2, mitochondrial (Gpat2)
3. Transport: LPA(16:1(9Z)/0:0) [Mitochondrial Outer Membrane] => LPA(16:1(9Z)/0:0) [Endoplasmic Reticulum Membrane]
4. LPA(16:1(9Z)/0:0) + cis-Vaccenoyl-CoA => Coenzyme A + PA(16:1(9Z)/18:1(11Z)); catalyst: 1-acylglycerol-3-phosphate O-acyltransferase 1
5. PA(16:1(9Z)/18:1(11Z)) + Water => DG(16:1(9Z)/18:1(11Z)/0:0) + Phosphate; catalyst: Lipin 2
6. Docosahexaenoyl-CoA + DG(16:1(9Z)/18:1(11Z)/0:0) => Coenzyme A + TG(16:1(9Z)/18:1(11Z)/22:6(4Z,7Z,10Z,13Z,16Z,19Z)); catalyst: Diacylglycerol O-acyltransferase (Dgat1)

Linked pathways:
Glycolysis via Dihydroxyacetone phosphate

Proteins:
Glycerol-3-phosphate dehydrogenase [NAD(+)] (Gpd1l, D3ZAP9); Glycerol-3-phosphate acyltransferase 2, mitochondrial (Gpat2, D3ZI76); 1-acylglycerol-3-phosphate O-acyltransferase 1; Lipin 2; Diacylglycerol O-acyltransferase 1 (Dgat1, Q9ERM3)

Metabolites:
Coenzyme A; DG(16:1(9Z)/18:1(11Z)/0:0); Dihydroxyacetone phosphate; Docosahexaenoyl-CoA; Glycerol 3-phosphate; Hydrogen Ion; LPA(16:1(9Z)/0:0); NAD; NADH; PA(16:1(9Z)/18:1(11Z)); Palmitoleyl-CoA; Phosphate; TG(16:1(9Z)/18:1(11Z)/22:6(4Z,7Z,10Z,13Z,16Z,19Z)); Water; cis-Vaccenoyl-CoA

Pathway: De Novo Triacylglycerol Biosynthesis TG(16:1(9Z)/18:1(11Z)/22:6(4Z,7Z,10Z,13Z,16Z,19Z)) (SMP0089554, PW090574)